Alanine and Aspartate Metabolism in Bifidobacterium thermophilum JCM 1207
Subsystem of EMBL GEMs Bifidobacterium thermophilum JCM 1207, a genome-scale metabolic model of Bifidobacterium thermophilum JCM 1207. It holds 9 reactions and 11 genes.
The model file names no subsystems; reactions are grouped by the subsystem or pathway that their identifiers have in BiGG, VMH, KEGG or MetaCyc, so a group may be only a fragment of its pathway.

- L-Alanine <=> D-Alanine in the cytosol. Alanine racemase (EC 5.1.1.1), encoded by WP_044279500.1.
- 2-Oxoglutarate + L-Alanine <=> L-Glutamate + Pyruvate in the cytosol. L-alanine transaminase (EC 2.6.1.2), encoded by WP_044279376.1 or WP_044279575.1 or WP_044279677.1.
- 2-Oxoglutarate + L-Aspartate <=> L-Glutamate + Oxaloacetate in the cytosol. Aspartate transaminase (EC 2.6.1.1), encoded by WP_044279376.1 or WP_044279575.1 or WP_044280848.1.
- 4-Phospho-L-aspartate + H+ + NADPH => L-Aspartate 4-semialdehyde + NADP+ + Phosphate in the cytosol. Aspartate semialdehyde dehydrogenase  irreversible (EC 1.2.1.11), encoded by asd.
- L-Asparagine + H2O => L-Aspartate + Ammonium in the periplasm. L-asparaginase (EC 3.5.1.38), encoded by WP_044280820.1.
- L-Asparagine + H2O => L-Aspartate + Ammonium in the cytosol. L-asparaginase (EC 3.5.1.38), encoded by WP_003810958.1 or WP_044280820.1.
- L-Aspartate + ATP + L-Glutamine + H2O => AMP + L-Asparagine + L-Glutamate + H+ + Diphosphate in the cytosol. Asparagine synthase (glutamine-hydrolysing) (EC 6.3.5.4), encoded by WP_044279463.1.
- L-Aspartate + H2O + O2 => Hydrogen peroxide + Ammonium + Oxaloacetate in the cytosol. L-aspartate oxidase (EC 1.4.3.2), encoded by WP_044279781.1.
- L-Aspartate => Fumarate + Ammonium in the cytosol. L-aspartase (EC 4.3.1.1), encoded by WP_044280096.1.

Genes: WP_044279500.1, WP_044279376.1, WP_044279575.1, WP_044279677.1, asd, WP_003810958.1, WP_044280820.1, WP_044279463.1, WP_044279781.1, WP_044280096.1, WP_044280848.1